Organism: Bos taurus
Category: Metabolite Pathway / Metabolic
Propagated by homology from SMP0022072

## Summary
A triglyceride (TG, triacylglycerol, TAG, or triacylglyceride) is an ester derived from glycerol and three fatty acids. Triglycerides are the main constituents of body fat in humans and other animals, as well as vegetable fat. They are also present in the blood to enable the bidirectional transference of adipose fat and blood glucose from the liver, and are a major component of human skin oils. (Wikipedia) De novo biosynthesis of triglycerides is also known as the phosphatidic acid pathway, and it is mainly associated with the liver and adipose tissue. All membrane-localized enzymes are coloured dark green in the image. First, dihydroxyacetone phosphate (or glycerone phosphate) from glycolysis is used by the cytosolic enzyme glycerol-3-phosphate dehydrogenase [NAD(+)] to synthesize sn-glycerol 3-phosphate. Second, the mitochondrial outer membrane enzyme glycerol-3-phosphate acyltransferase esterifies an acyl-group to the sn-1 position of sn-glycerol 3-phosphate to form 1-acyl-sn-glycerol 3-phosphate (lysophosphatidic acid or LPA). The next three steps are localized to the endoplasmic reticulum membrane. The enzyme 1-acyl-sn-glycerol-3-phosphate acyltransferase converts LPA into phosphatidic acid (1,2-diacyl-sn-glycerol 3-phosphate) by esterifying an acyl-group to the sn-2 position of the glycerol backbone. Next, magnesium-dependent phosphatidate phosphatase catalyzes the conversion of phosphatidic acid into diacylglycerol. Last, the enzyme diacylglycerol O-acyltransferase synthesizes triacylglycerol from diacylglycerol and a fatty acyl-CoA.

## Proteins
Glycerol-3-phosphate dehydrogenase [NAD(+)], cytoplasmic (GPD1, Q5EA88)

## Metabolites
cis-Vaccenoyl-CoA; Coenzyme A; DG(18:1(11Z)/20:4(8Z,11Z,14Z,17Z)/0:0); Dihydroxyacetone phosphate; Eicosatetraenoyl-CoA; Glycerol 3-phosphate; Hydrogen Ion; LysoPA(18:1(11Z)/0:0); NAD; NADH; PA(18:1(11Z)/20:4(8Z,11Z,14Z,17Z)); Phosphate; TG(18:1(11Z)/20:4(8Z,11Z,14Z,17Z)/18:3(6Z,9Z,12Z)); Water; γ-Linolenoyl-CoA

## Reactions among these elements
1. Dihydroxyacetone phosphate + NADH => Glycerol 3-phosphate + NAD; catalyst: Glycerol-3-phosphate dehydrogenase [NAD(+)], cytoplasmic (GPD1)
2. cis-Vaccenoyl-CoA + Glycerol 3-phosphate => Coenzyme A + LysoPA(18:1(11Z)/0:0); catalyst: Glycerol-3-phosphate acyltransferase (GNPAT), glycerol-3-phosphate acyltransferase
3. LysoPA(18:1(11Z)/0:0) + Eicosatetraenoyl-CoA => Coenzyme A + PA(18:1(11Z)/20:4(8Z,11Z,14Z,17Z)); catalyst: 1-Acyl-sn-glycerol-3-phosphate acyltransferase (AGPAT1)
4. PA(18:1(11Z)/20:4(8Z,11Z,14Z,17Z)) + Water => DG(18:1(11Z)/20:4(8Z,11Z,14Z,17Z)/0:0) + Phosphate; catalyst: Phosphatidate phosphatase
5. DG(18:1(11Z)/20:4(8Z,11Z,14Z,17Z)/0:0) + γ-Linolenoyl-CoA => TG(18:1(11Z)/20:4(8Z,11Z,14Z,17Z)/18:3(6Z,9Z,12Z)) + Coenzyme A; catalyst: Diacylglycerol O-acyltransferase

## References
PMID 16305752, PMID 16276094, PMID 11860120, PMID 19393038, PMID 11827942, PMID 12077321

Pathway: De Novo Triacylglycerol Biosynthesis TG(18:1(11Z)/20:4(8Z,11Z,14Z,17Z)/18:3(6Z,9Z,12Z)) (SMP0154933, PW156602)